One subsystem of PR_SR_Cellulose (itsamit/BovineGut), a genome-scale metabolic model of an organism or community that the file does not name: 4 reactions and 6 genes.
The model file names no subsystems; reactions are grouped by the subsystem or pathway that their identifiers have in BiGG, VMH, KEGG or MetaCyc, so a group may be only a fragment of its pathway.

1. formamide hydro lyase cyanide forming, EC 2.7.1.59, 4.2.1.66, 5.1.3.8
   Formamide <=> HCN + H2O  (c0sr)
   Genes: fig|6666666.1104745.peg.2250 or fig|6666666.1104745.peg.451 or fig|6666666.1104745.peg.452

2. (Z)-phenylacetaldehyde-oxime hydro-lyase, EC 4.99.1.7
   (Z)-Phenylacetaldehyde oxime <=> Benzyl cyanide + H2O  (c0sr)
   Genes: fig|6666666.1104745.peg.2656

3. formamide hydro lyase cyanide forming, EC 2.7.1.59, 4.2.1.66, 5.1.3.8
   Formamide <=> HCN + H2O  (c0pr)
   Genes: fig|6666666.670881.peg.912

4. (Z)-phenylacetaldehyde-oxime hydro-lyase, EC 4.99.1.7
   (Z)-Phenylacetaldehyde oxime <=> Benzyl cyanide + H2O  (c0pr)
   Genes: fig|6666666.670881.peg.129

Subsystem: Cyanoamino acid metabolism